Galactose metabolism in an organism or community that the file does not name
Subsystem of iCEL1314 (WalhoutLab/eFPA), a genome-scale metabolic model of an organism or community that the file does not name. It holds 11 reactions and 9 genes.

reaction | equation | compartment | EC | gene rule | PMID
RC00291 | UDPglucose ⇌ UDPgalactose | cytosol | 5.1.3.2 | gale-1 | -
RC00955 | UDPglucose + alpha-D-Galactose 1-phosphate ⇌ D-Glucose 1-phosphate + UDPgalactose | cytosol | 2.7.7.12 | ZK1058.3 | -
RC01100 | H2O + Lactose → D-Glucose + D-Galactose | cytosol | 3.2.1.23 | bgal-1 | -
RC01092 | ATP + D-Galactose → ADP + H+ + alpha-D-Galactose 1-phosphate | cytosol | 2.7.1.6 | tag-96 | -
RC01093 | H+ + Nicotinamide adenine dinucleotide - reduced + D-Galactose ⇌ Nicotinamide adenine dinucleotide + Galactitol | cytosol | 1.1.1.21 | Y39G8B.1 | -
RC01095 | H+ + Nicotinamide adenine dinucleotide phosphate - reduced + D-Galactose ⇌ Nicotinamide adenine dinucleotide phosphate + Galactitol | cytosol | 1.1.1.21 | Y39G8B.1 | -
TCE5092 | Galactitol [cytosol] ⇌ Galactitol [extracellular space] | several | - | ND | -
RC03634 | H2O + Stachyose ⇌ D-Galactose + Raffinose | cytosol | 3.2.1.22 | gana-1 | -
RC01103 | H2O + Raffinose → D-Galactose + Sucrose | cytosol | 3.2.1.22 | gana-1 | -
RC00801 | H2O + Sucrose → D-Glucose + D-Fructose | cytosol | 3.2.1.20 | aagr-1 or aagr-2 | -
RC01101 | H2O + Melibiose → D-Glucose + D-Galactose | cytosol | 3.2.1.22 | gana-1 | -

Genes: tag-96, ZK1058.3, gale-1, Y39G8B.1, aagr-1, aagr-2, bgal-1, gana-1, ND